output_orthofinder_from_CFT073 (PaulineGHG/aucomana): lipoprotein posttranslational modification
Organism: an organism or community that the file does not name
3 reactions and 3 genes.

- an L-1-phosphatidyl-sn-glycerol + a [prolipoprotein]-L-cysteine → sn-glycerol 1-phosphate + H+ + a [prolipoprotein]-S-1,2-diacyl-sn-glyceryl-L-cysteine in the cytosol. Prolipoprotein diacylglyceryl transferase, encoded by LF82_1195.
- a [prolipoprotein]-S-1,2-diacyl-sn-glyceryl-L-cysteine + H2O → an (S-diacyl-sn-glyceryl)-L-cysteinyl-[apolipoprotein] + a lipoprotein signal peptide in the cytosol. Lipoprotein signal peptidase, encoded by LF82_1235.
- an (S-diacyl-sn-glyceryl)-L-cysteinyl-[apolipoprotein] + a phosphoglyceride → an N-acyl-(S-diacyl-sn-glyceryl)-L-cysteinyl-[lipoprotein] + a 1-lyso-phospholipid + H+ in the cytosol. Apolipoprotein N-acyltransferase, encoded by LF82_1210.